One subsystem of model (SysBioChalmers/EnzymeConstrained_humanModels), a genome-scale metabolic model of Homo sapiens: 8 reactions and 9 genes.

1. HMR_3356, EC 1.3.3.6
   (13Z)-eicosenoyl-CoA + O2 → H2O2 + trans,cis-2,13-eicosadienoyl-CoA  (peroxisome)
   Genes: ACOX3 or ACOX1

2. HMR_3357, EC 4.2.1.17
   H2O + trans,cis-2,13-eicosadienoyl-CoA → 3(S)-hydroxy-13-cis-eicosenoyl-CoA  (peroxisome)
   Genes: HADHA and EHHADH and ECI1 and ECI2

3. HMR_3358, EC 1.1.1.35, 1.1.1.211
   3(S)-hydroxy-13-cis-eicosenoyl-CoA + NAD+ → 3-oxo-13-cis-eicosenoyl-CoA + H+ + NADH  (peroxisome)
   Genes: ACAA1 and EHHADH and HSD17B4

4. HMR_3359, EC 2.3.1.16
   3-oxo-13-cis-eicosenoyl-CoA + CoA → acetyl-CoA + cis-vaccenoyl-CoA  (peroxisome)
   Genes: ACAA1 and MYO5B

5. HMR_3360, EC 1.3.3.6
   cis-vaccenoyl-CoA + O2 → H2O2 + trans,cis-octadeca-2,11-dienoyl-CoA  (peroxisome)
   Genes: ACOX3 or ACOX1

6. HMR_3361, EC 4.2.1.17
   H2O + trans,cis-octadeca-2,11-dienoyl-CoA → (S)-3-hydroxy-11-cis-octadecenoyl-CoA  (peroxisome)
   Genes: HADHA and EHHADH and ECI1 and ECI2

7. HMR_3362, EC 1.1.1.35, 1.1.1.211
   (S)-3-hydroxy-11-cis-octadecenoyl-CoA + NAD+ → 3-oxo-11-cis-octadecenoyl-CoA + H+ + NADH  (peroxisome)
   Genes: ACAA1 and EHHADH and HSD17B4

8. HMR_3363, EC 2.3.1.16
   3-oxo-11-cis-octadecenoyl-CoA + CoA → acetyl-CoA + palmitoleoyl-CoA  (peroxisome)
   Genes: ACAA1 and MYO5B

Genes: ACOX3, ACOX1, HADHA, EHHADH, ECI1, ECI2, ACAA1, HSD17B4, MYO5B

Subsystem: Beta oxidation of unsaturated fatty acids (n-7) (peroxisomal)